Nucleotide salvage pathway in Salmonella enterica subsp enterica serovar Stanley str 06 0538
Subsystem of AGORA2 Salmonella enterica subsp enterica serovar Stanley str 06 0538, a genome-scale metabolic model of Salmonella enterica subsp enterica serovar Stanley str 06 0538, version 2.01. It holds 4 reactions and 6 genes.

1. Adenine Phosphoribosyltransferase (ADPT), EC 2.4.2.7, 2.4.2.8
   Adenine + 5-Phospho-alpha-D-ribose 1-diphosphate → AMP + Diphosphate  (cytosol)
   Genes: WP_000127350.1 or L096_RS0102775

2. Guanine Phosphoribosyltransferase (GUAPRT), EC 2.4.2.22, 2.4.2.7, 2.4.2.8
   Guanine + 5-Phospho-alpha-D-ribose 1-diphosphate → GMP + Diphosphate  (cytosol)
   Genes: L096_RS0103955 or L096_RS0101935

3. Hypoxanthine Phosphoribosyltransferase (Hypoxanthine) (HXPRT), EC 2.4.2.8
   Hypoxanthine + 5-Phospho-alpha-D-ribose 1-diphosphate → IMP + Diphosphate  (cytosol)
   Genes: L096_RS0103955

4. uracil phosphoribosyltransferase (UPPRT), EC 2.4.2.9
   5-Phospho-alpha-D-ribose 1-diphosphate + uracil → Diphosphate + UMP  (cytosol)
   Genes: unknown gene and (L096_RS0119760 or WP_000706208.1)

Genes: WP_000127350.1, L096_RS0102775, L096_RS0103955, L096_RS0101935, L096_RS0119760, WP_000706208.1